Azoarcus sp. EbN1 SEED model (ModelSEED/ProjectNotebooks): Tryptophan synthesis
Organism: Aromatoleum aromaticum EbN1
9 reactions and 8 genes.

- L-Glutamine + Chorismate => Pyruvate + L-Glutamate + H+ + Anthranilate in the cytosol. Chorismate pyruvate-lyase (amino-accepting) (EC 4.1.3.27), encoded by peg.1813 and peg.1825.
- Anthranilate + PRPP => PPi + N-5-phosphoribosyl-anthranilate in the cytosol. N-(5-Phospho-D-ribosyl)anthranilate:pyrophosphate (EC 2.4.2.18), encoded by peg.1826.
- N-5-phosphoribosyl-anthranilate <=> 1-(2-carboxyphenylamino)-1-deoxyribulose 5-phosphate in the cytosol. N-(5-Phospho-beta-D-ribosyl)anthranilate ketol-isomerase (EC 5.3.1.24), encoded by peg.2595.
- H+ + 1-(2-carboxyphenylamino)-1-deoxyribulose 5-phosphate => H2O + CO2 + Indoleglycerol phosphate in the cytosol. 1-(2-Carboxyphenylamino)-1-deoxy-D-ribulose-5-phosphate (EC 4.1.1.48), encoded by peg.1827.
- L-Serine + Indoleglycerol phosphate <=> H2O + L-Tryptophan + Glyceraldehyde3-phosphate in the cytosol. L-Serine hydro-lyase (adding indoleglycerol-phosphate) (EC 4.2.1.20), encoded by peg.2596 and peg.2597.
- L-Serine + indol <=> H2O + L-Tryptophan in the cytosol. L-Serine hydro-lyase (adding indoleglycerol-phosphate) (EC 4.2.1.20), encoded by peg.2596 and peg.2597.
- Indoleglycerol phosphate <=> Glyceraldehyde3-phosphate + indol in the cytosol. (1S,2R)-1-C-(indol-3-yl)glycerol 3-phosphate (EC 4.1.2.8), encoded by peg.2596 and peg.2597.
- phosphoribosylformiminoaicar-phosphate <=> phosphoribulosylformimino-AICAR-phosphate in the cytosol. N-(5'-Phospho-D-ribosylformimino)-5-amino-1- (EC 5.3.1.16), encoded by peg.2007.
- NH3 + Chorismate => H2O + Pyruvate + H+ + Anthranilate in the cytosol. Chorismate pyruvate-lyase (amino-accepting) (EC 4.1.3.27), encoded by peg.1813 and peg.1825.

Genes: peg.1827, peg.2596, peg.2597, peg.1813, peg.1825, peg.2007, peg.1826, peg.2595